Peptidoglycan biosynthesis in Enterococcus faecalis V583
Subsystem of KBase model GCF_000007785.1, a genome-scale metabolic model of Enterococcus faecalis V583. It holds 7 reactions and 4 genes.
The model file names no subsystems; reactions are grouped by the subsystem or pathway that their identifiers have in BiGG, VMH, KEGG or MetaCyc, so a group may be only a fragment of its pathway.

reaction | equation | compartment | EC | gene rule | PMID
Undecaprenyl-diphosphate phosphohydrolase | H2O + Bactoprenyl diphosphate => Phosphate + 2 H+ + Undecaprenylphosphate | cytosol | 3.6.1.27 | EF2439 | -
UDPMurAc(oyl-L-Ala-D-gamma-Glu-L-Lys-D-Ala-D-Ala):undecaprenyl-phosphate phospho-N-acetylmuramoyl-pentapeptide-transferase | Undecaprenylphosphate + UDPMurAc(oyl-L-Ala-D-gamma-Glu-L-Lys-D-Ala-D-Ala) <=> UMP + MurAc(oyl-L-Ala-D-gamma-Glu-L-Lys-D-Ala-D-Ala)-diphospho- undecaprenol | cytosol | 2.7.8.13 | EF0992 | -
UDP-N-acetylmuramoyl-L-alanyl-gamma-D-glutamyl-meso-2,6-diaminopimeloyl-D-alanyl-D-alanine:undecaprenyl-phosphate phospho-N-acetylmuramoyl-pentapeptide-transferase | Undecaprenylphosphate + UDP-N-acetylmuramoyl-L-alanyl-D-glutamyl-6-carboxy-L-lysyl-D-alanyl- D-alanine <=> UMP + Undecaprenyl-diphospho-N-acetylmuramoyl-L-alanyl-D-glutamyl-meso-2-6-diaminopimeloyl-D-alanyl-D-alanine | cytosol | 2.7.8.13 | EF0992 | -
UDP-N-acetyl-D-glucosamine:undecaprenyl-diphospho-N-acetylmuramoyl-L-alanyl-gamma-D-glutamyl-meso-2,6-diaminopimeloyl-D-alanyl-D-alanine 4-beta-N-acetylglucosaminlytransferase | UDP-N-acetylglucosamine + Undecaprenyl-diphospho-N-acetylmuramoyl-L-alanyl-D-glutamyl-meso-2-6-diaminopimeloyl-D-alanyl-D-alanine <=> UDP + Undecaprenyl-diphospho-N-acetylmuramoyl--N-acetylglucosamine-L-ala-D-glu-meso-2-6-diaminopimeloyl-D-ala-D-ala | cytosol | 2.4.1.227 | EF0994 | -
Undecaprenyl-diphospho-N-acetylmuramoyl-(N-acetylglucosamine)- | ATP + NH3 + Undecaprenyl-diphospho-N-acetylmuramoyl--N-acetylglucosamine-L-ala-D-glu-meso-2-6-diaminopimeloyl-D-ala-D-ala => ADP + Phosphate + H+ + Undecaprenyl-diphospho-N-acetylmuramoyl-(N-acetylglucosamine)-L-alanyl-D-glutaminyl-meso-2,6-diaminopimeloyl-D-alanyl-D-alanine | cytosol | 6.3.1.2 | EF2159 | -
UDP-N-acetyl-D-glucosamine:N-acetyl-alpha-D-muramyl(oyl-L-Ala-gamma-D-Glu-L-Lys-D-Ala-D-Ala)-diphosphoundecaprenol 4-beta-N-acetylglucosaminlytransferase | UDP-N-acetylglucosamine + MurAc(oyl-L-Ala-D-gamma-Glu-L-Lys-D-Ala-D-Ala)-diphospho- undecaprenol <=> UDP + Undecaprenyl-diphospho-N-acetylmuramoyl-(N-acetylglucosamine)-L-alanyl-gamma-D-glutamyl-L-lysyl-D-alanyl-D-alanine | cytosol | 2.4.1.227 | EF0994 | -
Undecaprenyl-diphospho-N-acetylmuramoyl-(N-acetylglucosamine)-L-alanyl-gamma-D-glutamyl-L-lysyl-D-alanyl-D-alanine:ammonia ligase (ADP-forming) | ATP + NH3 + Undecaprenyl-diphospho-N-acetylmuramoyl-(N-acetylglucosamine)-L-alanyl-gamma-D-glutamyl-L-lysyl-D-alanyl-D-alanine => ADP + Phosphate + H+ + Undecaprenyl-diphospho-N-acetylmuramoyl-(N-acetylglucosamine)-L-alanyl-D-isoglutaminyl-L-lysyl-D-alanyl-D-alanine | cytosol | 6.3.5.- | EF2159 | -